Cardiolipin Biosynthesis CL(i-13:0/i-24:0/a-17:0/i-13:0) (SMP0060563, PW061513)

Organism: Homo sapiens
Category: Disease

Reactions
1. NADH + Dihydroxyacetone phosphate + Hydrogen Ion => NAD + Glycerol 3-phosphate; catalysed by Glycerol-3-phosphate dehydrogenase [NAD(+)], cytoplasmic (GPD1)
2. Isotridecanoyl-CoA + Glycerol 3-phosphate => Coenzyme A + LPA(i-13:0/0:0); catalysed by Glycerol-3-phosphate acyltransferase 1, mitochondrial (GPAM)
3. Isotetracosanoyl-CoA + LPA(i-13:0/0:0) => Coenzyme A + PA(i-13:0/i-24:0); catalysed by 1-acyl-sn-glycerol-3-phosphate acyltransferase epsilon (AGPAT5)
4. Cytidine triphosphate + PA(i-13:0/i-24:0) => CDP-DG(i-13:0/i-24:0) + Pyrophosphate; catalysed by Phosphatidate cytidylyltransferase 2 (CDS2); EC 2.7.7.41
5. CDP-DG(i-13:0/i-24:0) + Glycerol 3-phosphate => Cytidine monophosphate + PGP(i-13:0/i-24:0); catalysed by CDP-diacylglycerol--glycerol-3-phosphate 3-phosphatidyltransferase, mitochondrial (PGS1); EC 2.7.8.5
6. Water + PGP(i-13:0/i-24:0) => PG(i-13:0/i-24:0) + Phosphate; catalysed by Phosphatidylglycerophosphatase and protein-tyrosine phosphatase 1 (PTPMT1)
7. PG(i-13:0/i-24:0) + CDP-DG(a-17:0/i-13:0) => Cytidine monophosphate + CL(i-13:0/i-24:0/a-17:0/i-13:0); catalysed by Cardiolipin synthase (CRLS1)

Linked pathways
Glycolysis via Dihydroxyacetone phosphate

Proteins
Phosphatidate cytidylyltransferase 2 (CDS2, O95674); Cardiolipin synthase (CRLS1, Q9UJA2); CDP-diacylglycerol--glycerol-3-phosphate 3-phosphatidyltransferase, mitochondrial (PGS1, Q32NB8); Glycerol-3-phosphate acyltransferase 1, mitochondrial (GPAM, Q9HCL2); Glycerol-3-phosphate dehydrogenase [NAD(+)], cytoplasmic (GPD1, P21695); Phosphatidylglycerophosphatase and protein-tyrosine phosphatase 1 (PTPMT1, Q8WUK0); 1-acyl-sn-glycerol-3-phosphate acyltransferase epsilon (AGPAT5, Q9NUQ2)

Metabolites
CDP-DG(a-17:0/i-13:0); CDP-DG(i-13:0/i-24:0); CL(i-13:0/i-24:0/a-17:0/i-13:0); Coenzyme A; Cytidine monophosphate; Cytidine triphosphate; Dihydroxyacetone phosphate; Glycerol 3-phosphate; Hydrogen Ion; Isotetracosanoyl-CoA; Isotridecanoyl-CoA; LPA(i-13:0/0:0); NAD; NADH; PA(i-13:0/i-24:0); PG(i-13:0/i-24:0); PGP(i-13:0/i-24:0); Phosphate; Pyrophosphate; Water

Description
Cardiolipin (CL) is an important component of the inner mitochondrial membrane where it constitutes about 20% of the total lipid composition. It is essential for the optimal function of numerous enzymes that are involved in mitochondrial energy metabolism. (Wikipedia) Cardiolipin biosynthesis occurs mainly in the mitochondria, but there also exists an alternative synthesis route for CDP-diacylglycerol that takes place in the endoplasmic reticulum. This second route may supplement this pathway. All membrane-localized enzymes are coloured dark green in the image. First, dihydroxyacetone phosphate (or glycerone phosphate) from glycolysis is used by the cytosolic enzyme glycerol-3-phosphate dehydrogenase [NAD(+)] to synthesize sn-glycerol 3-phosphate. Second, the mitochondrial outer membrane enzyme glycerol-3-phosphate acyltransferase esterifies an acyl-group to the sn-1 position of sn-glycerol 3-phosphate to form 1-acyl-sn-glycerol 3-phosphate (lysophosphatidic acid or LPA). Third, the enzyme 1-acyl-sn-glycerol-3-phosphate acyltransferase converts LPA into phosphatidic acid (PA or 1,2-diacyl-sn-glycerol 3-phosphate) by esterifying an acyl-group to the sn-2 position of the glycerol backbone. PA is then transferred to the inner mitochondrial membrane to continue cardiolipin synthesis. Fourth, magnesium-dependent phosphatidate cytidylyltransferase catalyzes the conversion of PA into CDP-diacylglycerol. Fifth, CDP-diacylglycerol--glycerol-3-phosphate 3-phosphatidyltransferase synthesizes phosphatidylglycerophosphate (PGP). Sixth, phosphatidylglycerophosphatase and protein-tyrosine phosphatase dephosphorylates PGP to form phosphatidylglycerol (PG). Last, cardiolipin synthase catalyzes the synthesis of cardiolipin by transferring a phosphatidyl group from a second CDP-diacylglycerol to PG. It requires a divalent metal cation cofactor. Newly synthesized cardiolipins undergo remodeling, a process carried out by the enzyme tafazzin. A mutated tafazzin gene disrupts this post-synthetic remodeling and causes Barth syndrome (BTHS), an X-linked human disease (PMID: 16973164). BTHS patients seem to lack acyl specificity and consequently, many potential cardiolipin species can exist (PMID: 16226238).

References
PMID 16678169, PMID 21173190, PMID 22409430, PMID 18238778, PMID 16460752, PMID 24549054, PMID 7772607, PMID 14702039, PMID 17974005